# Metabolic pathways - Gluconacetobacter diazotrophicus PA1 5 (JGI) (part 3 of 7)
KEGG pathway gdj01100
Organism: Gluconacetobacter diazotrophicus PA1 5 (JGI) (Prokaryotes > Bacteria > Alphaproteobacteria > Gluconacetobacter)
Projected from a reference pathway through KEGG orthologs, so not all of it need apply to this organism.

## dTDP-L-Rha biosynthesis, Glc-1P => dTDP-L-Rha (module M00793, complete in this genome)
1. D-Glucose 1-phosphate <=> dTDP-glucose. dTTP + D-Glucose 1-phosphate <=> Diphosphate + dTDP-glucose (R02328, EC 2.7.7.24). Catalysed by glucose-1-phosphate thymidylyltransferase: Gdia_1836, Gdia_2993.
2. dTDP-glucose <=> dTDP-4-oxo-6-deoxy-D-glucose. dTDP-glucose <=> dTDP-4-oxo-6-deoxy-D-glucose + H2O (R06513, EC 4.2.1.46). Catalysed by dTDP-glucose 4,6-dehydratase: Gdia_2992.
3. dTDP-4-oxo-6-deoxy-D-glucose <=> dTDP-4-dehydro-beta-L-rhamnose (R06514, EC 5.1.3.13). Catalysed by dTDP-4-dehydrorhamnose 3,5-epimerase: Gdia_2994.
4. dTDP-4-dehydro-beta-L-rhamnose <=> dTDP-L-rhamnose. dTDP-L-rhamnose + NADP+ <=> dTDP-4-dehydro-beta-L-rhamnose + NADPH + H+ (R02777, EC 1.1.1.133). Catalysed by dTDP-4-dehydrorhamnose reductase: Gdia_2995.

## Lipoic acid biosynthesis, plants and bacteria, octanoyl-ACP => dihydrolipoyl-E2/H (module M00881, complete in this genome)
1. Octanoyl-[acp] <=> [Lipoyl-carrier protein E2]-N6-octanoyl-L-lysine. Octanoyl-[acp] + Lipoyl-carrier protein E2 <=> [Lipoyl-carrier protein E2]-N6-octanoyl-L-lysine + Acyl-carrier protein (R12427, EC 2.3.1.181). Catalysed by lipoyl(octanoyl) transferase: Gdia_0120.
2. [Lipoyl-carrier protein E2]-N6-octanoyl-L-lysine <=> Enzyme N6-(dihydrolipoyl)lysine. [Lipoyl-carrier protein E2]-N6-octanoyl-L-lysine + [Fe-S] cluster scaffold protein carrying a [4Fe-4S]2+ cluster + 2 S-Adenosyl-L-methionine + 2 Reduced [2Fe-2S] ferredoxin + 8 H+ <=> Enzyme N6-(dihydrolipoyl)lysine + [Fe-S] cluster scaffold protein + 2 Hydrogen sulfide + 4 Fe2+ + 2 L-Methionine + 2 5'-Deoxyadenosine + 2 Oxidized [2Fe-2S] ferredoxin (R12423, EC 2.8.1.8). Catalysed by lipoyl synthase: Gdia_0165.
3. From the substrate of step 1: Octanoyl-[acp] <=> [Glycine cleavage system H]-N6-octanoyl-L-lysine. Octanoyl-[acp] + Glycine cleavage system H <=> [Glycine cleavage system H]-N6-octanoyl-L-lysine + Acyl-carrier protein (R12428, EC 2.3.1.181). Catalysed by lipoyl(octanoyl) transferase: Gdia_0120.
4. [Glycine cleavage system H]-N6-octanoyl-L-lysine <=> Dihydrolipoylprotein. [Glycine cleavage system H]-N6-octanoyl-L-lysine + [Fe-S] cluster scaffold protein carrying a [4Fe-4S]2+ cluster + 2 S-Adenosyl-L-methionine + 2 Reduced [2Fe-2S] ferredoxin + 8 H+ <=> Dihydrolipoylprotein + [Fe-S] cluster scaffold protein + 2 Hydrogen sulfide + 4 Fe2+ + 2 L-Methionine + 2 5'-Deoxyadenosine + 2 Oxidized [2Fe-2S] ferredoxin (R12424, EC 2.8.1.8). Catalysed by lipoyl synthase: Gdia_0165.

## Serine biosynthesis, glycerate-3P => serine (module M00020, complete in this genome)
1. 3-Phospho-D-glycerate <=> 3-Phosphonooxypyruvate. 3-Phospho-D-glycerate + NAD+ <=> 3-Phosphonooxypyruvate + NADH + H+ (R01513, EC 1.1.1.95). Catalysed by D-3-phosphoglycerate dehydrogenase / 2-oxoglutarate reductase: Gdia_0098, Gdia_2280.
2. 3-Phosphonooxypyruvate <=> O-Phospho-L-serine. O-Phospho-L-serine + 2-Oxoglutarate <=> 3-Phosphonooxypyruvate + L-Glutamate (R04173, EC 2.6.1.52). Catalysed by phosphoserine aminotransferase: Gdia_0477.
3. O-Phospho-L-serine <=> L-Serine. O-Phospho-L-serine + H2O <=> L-Serine + Orthophosphate (R00582, EC 3.1.3.3). Catalysed by phosphoserine phosphatase: Gdia_1777.

## Proline biosynthesis, glutamate => proline (module M00015, complete in this genome)
1. L-Glutamate <=> L-Glutamyl 5-phosphate. ATP + L-Glutamate <=> ADP + L-Glutamyl 5-phosphate (R00239, EC 2.7.2.11). Catalysed by glutamate 5-kinase: Gdia_3186.
2. L-Glutamyl 5-phosphate <=> L-Glutamate 5-semialdehyde. L-Glutamate 5-semialdehyde + Orthophosphate + NADP+ <=> L-Glutamyl 5-phosphate + NADPH + H+ (R03313, EC 1.2.1.41). Catalysed by glutamate-5-semialdehyde dehydrogenase: Gdia_1084.
3. L-Glutamate 5-semialdehyde <=> (S)-1-Pyrroline-5-carboxylate. L-Glutamate 5-semialdehyde <=> (S)-1-Pyrroline-5-carboxylate + H2O (R03314). Non-enzymatic.
4. (S)-1-Pyrroline-5-carboxylate <=> L-Proline. L-Proline + NADP+ <=> (S)-1-Pyrroline-5-carboxylate + NADPH + H+ (R01251, EC 1.5.1.2). Catalysed by pyrroline-5-carboxylate reductase: Gdia_1097.

## UDP-Glc biosynthesis, Glc => UDP-Glc (module M00549, complete in this genome)
1. alpha-D-Glucose <=> alpha-D-Glucose 6-phosphate. ATP + alpha-D-Glucose <=> ADP + alpha-D-Glucose 6-phosphate (R01786, EC 2.7.1.2). Catalysed by glucokinase: Gdia_3540.
2. alpha-D-Glucose 6-phosphate <=> D-Glucose 1-phosphate. D-Glucose 1-phosphate <=> alpha-D-Glucose 6-phosphate (R00959, EC 5.4.2.2). Catalysed by phosphoglucomutase: Gdia_3234.
3. D-Glucose 1-phosphate <=> UDP-glucose. UTP + D-Glucose 1-phosphate <=> Diphosphate + UDP-glucose (R00289, EC 2.7.7.9). Catalysed by UTP--glucose-1-phosphate uridylyltransferase: Gdia_0121.

## Phosphatidylcholine (PC) biosynthesis, PE => PC (module M00091, complete in this genome)
1. Phosphatidylethanolamine <=> Phosphatidyl-N-methylethanolamine. S-Adenosyl-L-methionine + Phosphatidylethanolamine <=> S-Adenosyl-L-homocysteine + Phosphatidyl-N-methylethanolamine (R02056, EC 2.1.1.17). Catalysed by phosphatidylethanolamine/phosphatidyl-N-methylethanolamine N-methyltransferase: Gdia_0321.
2. Phosphatidyl-N-methylethanolamine <=> Phosphatidyl-N-dimethylethanolamine. S-Adenosyl-L-methionine + Phosphatidyl-N-methylethanolamine <=> S-Adenosyl-L-homocysteine + Phosphatidyl-N-dimethylethanolamine (R03424, EC 2.1.1.71). Catalysed by phosphatidylethanolamine/phosphatidyl-N-methylethanolamine N-methyltransferase: Gdia_0321.
3. Phosphatidyl-N-dimethylethanolamine <=> Phosphatidylcholine. S-Adenosyl-L-methionine + Phosphatidyl-N-dimethylethanolamine <=> S-Adenosyl-L-homocysteine + Phosphatidylcholine (R01320, EC 2.1.1.71). Catalysed by phosphatidylethanolamine/phosphatidyl-N-methylethanolamine N-methyltransferase: Gdia_0321.

## Phosphatidylethanolamine (PE) biosynthesis, PA => PS => PE (module M00093, complete in this genome)
1. Phosphatidate <=> CDP-diacylglycerol. CTP + Phosphatidate <=> Diphosphate + CDP-diacylglycerol (R01799, EC 2.7.7.41). Catalysed by phosphatidate cytidylyltransferase: Gdia_0368.
2. CDP-diacylglycerol <=> Phosphatidylserine. CDP-diacylglycerol + L-Serine <=> CMP + Phosphatidylserine (R01800, EC 2.7.8.8). Catalysed by CDP-diacylglycerol---serine O-phosphatidyltransferase: Gdia_3061.
3. Phosphatidylserine <=> Phosphatidylethanolamine. Phosphatidylserine <=> Phosphatidylethanolamine + CO2 (R02055, EC 4.1.1.65). Catalysed by phosphatidylserine decarboxylase: Gdia_3062.

## Arginine biosynthesis, ornithine => arginine (module M00844, complete in this genome)
1. Carbamoyl phosphate + L-Ornithine <=> L-Citrulline. Carbamoyl phosphate + L-Ornithine <=> Orthophosphate + L-Citrulline (R01398, EC 2.1.3.3). Catalysed by ornithine carbamoyltransferase: Gdia_2164.
2. L-Citrulline + L-Aspartate <=> N-(L-Arginino)succinate. ATP + L-Citrulline + L-Aspartate <=> AMP + Diphosphate + N-(L-Arginino)succinate (R01954, EC 6.3.4.5). Catalysed by argininosuccinate synthase: Gdia_0084.
3. N-(L-Arginino)succinate <=> L-Arginine + Fumarate. N-(L-Arginino)succinate <=> Fumarate + L-Arginine (R01086, EC 4.3.2.1). Catalysed by argininosuccinate lyase: Gdia_3381.

## GDP-Man biosynthesis, Fru-6P => GDP-Man (module M01000, complete in this genome)
1. D-Fructose 6-phosphate <=> D-Mannose 6-phosphate. D-Mannose 6-phosphate <=> D-Fructose 6-phosphate (R00772, EC 5.3.1.8). Catalysed by mannose-1-phosphate guanylyltransferase / mannose-6-phosphate isomerase: Gdia_1182.
2. D-Mannose 6-phosphate <=> D-Mannose 1-phosphate (R01818, EC 5.4.2.8). Catalysed by phosphomannomutase: Gdia_0122, Gdia_3231.
3. D-Mannose 1-phosphate <=> GDP-mannose. GTP + D-Mannose 1-phosphate <=> Diphosphate + GDP-mannose (R00885, EC 2.7.7.13). Catalysed by mannose-1-phosphate guanylyltransferase / mannose-6-phosphate isomerase: Gdia_1182.

## Cysteine biosynthesis, serine => cysteine (module M00021, complete in this genome)
1. L-Serine <=> O-Acetyl-L-serine. L-Serine + Acetyl-CoA <=> O-Acetyl-L-serine + CoA (R00586, EC 2.3.1.30). Catalysed by serine O-acetyltransferase: Gdia_0595, Gdia_0860.
2. O-Acetyl-L-serine + Hydrogen sulfide <=> L-Cysteine. O-Acetyl-L-serine + Hydrogen sulfide <=> L-Cysteine + Acetate (R00897, EC 2.5.1.47). Catalysed by cysteine synthase: Gdia_1275, Gdia_2177.

## Glutathione biosynthesis, glutamate => glutathione (module M00118, complete in this genome)
1. L-Glutamate <=> gamma-L-Glutamyl-L-cysteine. ATP + L-Glutamate + L-Cysteine <=> ADP + Orthophosphate + gamma-L-Glutamyl-L-cysteine (R00894, EC 6.3.2.2). Catalysed by glutamate---cysteine ligase: Gdia_3114.
2. gamma-L-Glutamyl-L-cysteine <=> Glutathione. ATP + gamma-L-Glutamyl-L-cysteine + Glycine <=> ADP + Orthophosphate + Glutathione (R00497, EC 6.3.2.3). Catalysed by glutathione synthase: Gdia_0322.

## CAM (Crassulacean acid metabolism), light (module M00169, complete in this genome)
1. (S)-Malate <=> Pyruvate + CO2. (S)-Malate + NADP+ <=> Pyruvate + CO2 + NADPH + H+ (R00216, EC 1.1.1.40). Catalysed by malate dehydrogenase (oxaloacetate-decarboxylating)(NADP+): Gdia_1833.
2. Pyruvate <=> Phosphoenolpyruvate. ATP + Pyruvate + Orthophosphate <=> AMP + Phosphoenolpyruvate + Diphosphate (R00206, EC 2.7.9.1). Catalysed by pyruvate, orthophosphate dikinase: Gdia_2026.

## Proline degradation, proline => glutamate (module M00970, complete in this genome)
1. L-Proline <=> (S)-1-Pyrroline-5-carboxylate. L-Proline + Quinone <=> (S)-1-Pyrroline-5-carboxylate + Hydroquinone (R01253, EC 1.5.5.2). Catalysed by RHH-type transcriptional regulator, proline utilization regulon repressor / proline dehydrogenase / delta 1-pyrroline-5-carboxylate dehydrogenase: Gdia_0883.
2. (S)-1-Pyrroline-5-carboxylate <=> L-Glutamate 5-semialdehyde. L-Glutamate 5-semialdehyde <=> (S)-1-Pyrroline-5-carboxylate + H2O (R03314). Non-enzymatic.
3. L-Glutamate 5-semialdehyde <=> L-Glutamate. L-Glutamate 5-semialdehyde + NADP+ + H2O <=> L-Glutamate + NADPH + H+ (R13148, EC 1.2.1.88). Catalysed by RHH-type transcriptional regulator, proline utilization regulon repressor / proline dehydrogenase / delta 1-pyrroline-5-carboxylate dehydrogenase: Gdia_0883.

## UDP-GlcA/GalA biosynthesis, UDP-Glc => UDP-GlcA => UDP-GalA (module M00999, complete in this genome)
1. UDP-glucose <=> UDP-glucuronate. UDP-glucose + H2O + 2 NAD+ <=> UDP-glucuronate + 2 NADH + 2 H+ (R00286, EC 1.1.1.22). Catalysed by UDPglucose 6-dehydrogenase: Gdia_0785, Gdia_1853.
2. UDP-glucuronate <=> UDP-D-galacturonate (R01385, EC 5.1.3.6). Catalysed by UDP-glucuronate 4-epimerase: Gdia_0764.

## Reductive pentose phosphate cycle (Calvin cycle) (module M00165, partly present)
1. CO2 + D-Ribulose 1,5-bisphosphate <=> 3-Phospho-D-glycerate. Reaction R00024. No gene is listed for this step.
2. 3-Phospho-D-glycerate <=> 3-Phospho-D-glyceroyl phosphate. Reaction R01512 (Gdia_0520), as in step 4 of module M00003.
3. 3-Phospho-D-glyceroyl phosphate <=> D-Glyceraldehyde 3-phosphate. Reaction R01061 (Gdia_0519), as in step 5 of module M00003.
4. D-Glyceraldehyde 3-phosphate <=> Glycerone phosphate. Reaction R01015 (Gdia_0154), as in step 6 of module M00003.
5. D-Glyceraldehyde 3-phosphate + Glycerone phosphate <=> D-Fructose 1,6-bisphosphate. Reaction R01068 (Gdia_1516), as in step 7 of module M00003.
6. D-Fructose 1,6-bisphosphate <=> D-Fructose 6-phosphate. Reaction R00762 (Gdia_2503), as in step 8 of module M00003.
7. D-Fructose 6-phosphate + D-Glyceraldehyde 3-phosphate <=> D-Erythrose 4-phosphate + D-Xylulose 5-phosphate. Reaction R01067 (Gdia_0518, Gdia_2307, Gdia_2348), as in step 8 of module M00004.
8. D-Erythrose 4-phosphate + Glycerone phosphate <=> Sedoheptulose 1,7-bisphosphate. Sedoheptulose 1,7-bisphosphate <=> Glycerone phosphate + D-Erythrose 4-phosphate (R01829, EC 4.1.2.13). Catalysed by fructose-bisphosphate aldolase, class I: Gdia_1516.
9. From the product of step 7: D-Erythrose 4-phosphate + D-Fructose 6-phosphate <=> Sedoheptulose 7-phosphate + D-Glyceraldehyde 3-phosphate. Reaction R08575 (Gdia_2349), as in step 7 of module M00004.
10. From the product of step 8: Sedoheptulose 1,7-bisphosphate <=> Sedoheptulose 7-phosphate. Sedoheptulose 1,7-bisphosphate + H2O <=> Sedoheptulose 7-phosphate + Orthophosphate (R01845, EC 3.1.3.11, 3.1.3.37). Catalysed by fructose-1,6-bisphosphatase II / sedoheptulose-1,7-bisphosphatase: Gdia_2503.
11. Sedoheptulose 7-phosphate + D-Glyceraldehyde 3-phosphate <=> D-Ribose 5-phosphate + D-Xylulose 5-phosphate. Reaction R01641 (Gdia_0518, Gdia_2307, Gdia_2348), as in step 6 of module M00004.
12. D-Ribose 5-phosphate <=> D-Ribulose 5-phosphate. Reaction R01056 (Gdia_2355), as in step 5 of module M00004.
13. From the product of step 11: D-Xylulose 5-phosphate <=> D-Ribulose 5-phosphate. Reaction R01529 (Gdia_0626), as in step 4 of module M00004.
14. D-Ribulose 5-phosphate <=> D-Ribulose 1,5-bisphosphate. Reaction R01523. No gene is listed for this step.

## Tetrahydrofolate biosynthesis, GTP => THF (module M00126, partly present)
1. GTP <=> Formamidopyrimidine nucleoside triphosphate. Reaction R00428 (Gdia_1238), as in step 1 of module M00988.
2. Formamidopyrimidine nucleoside triphosphate <=> 2,5-Diaminopyrimidine nucleoside triphosphate. Reaction R05046 (Gdia_1238), as in step 2 of module M00988.
3. 2,5-Diaminopyrimidine nucleoside triphosphate <=> 2,5-Diamino-6-(5'-triphosphoryl-3',4'-trihydroxy-2'-oxopentyl)-amino-4-oxopyrimidine. Reaction R05048 (Gdia_1238), as in step 3 of module M00988.
4. 2,5-Diamino-6-(5'-triphosphoryl-3',4'-trihydroxy-2'-oxopentyl)-amino-4-oxopyrimidine <=> 7,8-Dihydroneopterin 3'-triphosphate. Reaction R04639 (Gdia_1238), as in step 4 of module M00988.
5. 7,8-Dihydroneopterin 3'-triphosphate <=> Dihydroneopterin phosphate. Reaction R04638. No gene is listed for this step.
6. Dihydroneopterin phosphate <=> 7,8-Dihydroneopterin. Reaction R04621. No gene is listed for this step.
7. 7,8-Dihydroneopterin <=> 6-(Hydroxymethyl)-7,8-dihydropterin. 7,8-Dihydroneopterin <=> Glycolaldehyde + 6-(Hydroxymethyl)-7,8-dihydropterin (R03504, EC 4.1.2.25). Catalysed by 7,8-dihydroneopterin aldolase/epimerase/oxygenase: Gdia_2913.
8. 6-(Hydroxymethyl)-7,8-dihydropterin <=> 6-Hydroxymethyl-7,8-dihydropterin diphosphate. ATP + 6-(Hydroxymethyl)-7,8-dihydropterin <=> AMP + 6-Hydroxymethyl-7,8-dihydropterin diphosphate (R03503, EC 2.7.6.3). Catalysed by 2-amino-4-hydroxy-6-hydroxymethyldihydropteridine diphosphokinase: Gdia_0378.
9. From the product of step 7: 6-(Hydroxymethyl)-7,8-dihydropterin <=> Dihydropteroate. 6-(Hydroxymethyl)-7,8-dihydropterin + 4-Aminobenzoate <=> Dihydropteroate + H2O (R03066, EC 2.5.1.15). Catalysed by dihydropteroate synthase: Gdia_1206.
10. From the product of step 8: 6-Hydroxymethyl-7,8-dihydropterin diphosphate <=> Dihydropteroate. 6-Hydroxymethyl-7,8-dihydropterin diphosphate + 4-Aminobenzoate <=> Diphosphate + Dihydropteroate (R03067, EC 2.5.1.15). Catalysed by dihydropteroate synthase: Gdia_1206.
11. Dihydropteroate <=> Dihydrofolate. ATP + Dihydropteroate + L-Glutamate <=> ADP + Orthophosphate + Dihydrofolate (R02237, EC 6.3.2.12, 6.3.2.17). Catalysed by dihydrofolate synthase / folylpolyglutamate synthase: Gdia_1963.
12. Dihydrofolate <=> Tetrahydrofolate. Reaction R00936 or R00939. No gene is listed for this step.

## Methionine salvage pathway (module M00034, partly present)
1. L-Methionine <=> S-Adenosyl-L-methionine. Orthophosphate + Diphosphate + S-Adenosyl-L-methionine <=> ATP + L-Methionine + H2O (R00177, EC 2.5.1.6). Catalysed by S-adenosylmethionine synthetase: Gdia_1970.
2. S-Adenosyl-L-methionine <=> S-Adenosylmethioninamine. S-Adenosyl-L-methionine + H+ <=> S-Adenosylmethioninamine + CO2 (R00178, EC 4.1.1.50). Catalysed by S-adenosylmethionine decarboxylase: Gdia_0537.
3. S-Adenosylmethioninamine <=> 5'-Methylthioadenosine. S-Adenosylmethioninamine + Putrescine <=> 5'-Methylthioadenosine + Spermidine (R01920, EC 2.5.1.16). Catalysed by spermidine synthase: Gdia_0536.
4. 5'-Methylthioadenosine <=> 5-Methylthio-D-ribose. Reaction R01401. No gene is listed for this step.
5. 5-Methylthio-D-ribose <=> S-Methyl-5-thio-D-ribose 1-phosphate. ATP + 5-Methylthio-D-ribose <=> ADP + S-Methyl-5-thio-D-ribose 1-phosphate (R04143, EC 2.7.1.100). Catalysed by 5-methylthioribose kinase: Gdia_3248.
* Alternative to steps 4-5: 5'-Methylthioadenosine <=> S-Methyl-5-thio-D-ribose 1-phosphate. 5'-Methylthioadenosine + Orthophosphate <=> Adenine + S-Methyl-5-thio-D-ribose 1-phosphate (R01402, EC 2.4.2.28). Catalysed by 5'-methylthioadenosine phosphorylase: Gdia_0276; purine-nucleoside/S-methyl-5'-thioadenosine phosphorylase / adenosine deaminase: Gdia_1091.
6. S-Methyl-5-thio-D-ribose 1-phosphate <=> S-Methyl-5-thio-D-ribulose 1-phosphate (R04420, EC 5.3.1.23). Catalysed by methylthioribose-1-phosphate isomerase: Gdia_0451.
7. S-Methyl-5-thio-D-ribulose 1-phosphate <=> 2,3-Diketo-5-methylthiopentyl-1-phosphate. S-Methyl-5-thio-D-ribulose 1-phosphate <=> 2,3-Diketo-5-methylthiopentyl-1-phosphate + H2O (R07392, EC 4.2.1.109). Catalysed by methylthioribulose-1-phosphate dehydratase: Gdia_1415.
8. 2,3-Diketo-5-methylthiopentyl-1-phosphate <=> 2-Hydroxy-3-keto-5-methylthiopentenyl-1-phosphate. Reaction R07393. No gene is listed for this step.
9. 2-Hydroxy-3-keto-5-methylthiopentenyl-1-phosphate <=> 1,2-Dihydroxy-5-(methylthio)pent-1-en-3-one. Reaction R07394. No gene is listed for this step.
* Alternative to steps 8-9: 2,3-Diketo-5-methylthiopentyl-1-phosphate <=> 1,2-Dihydroxy-5-(methylthio)pent-1-en-3-one. 2,3-Diketo-5-methylthiopentyl-1-phosphate + H2O <=> 1,2-Dihydroxy-5-(methylthio)pent-1-en-3-one + Orthophosphate (R07395, EC 3.1.3.77). Catalysed by enolase-phosphatase E1: Gdia_1413.
10. 1,2-Dihydroxy-5-(methylthio)pent-1-en-3-one <=> 4-Methylthio-2-oxobutanoic acid. 1,2-Dihydroxy-5-(methylthio)pent-1-en-3-one + Oxygen <=> 4-Methylthio-2-oxobutanoic acid + Formate (R07364, EC 1.13.11.54). Catalysed by 1,2-dihydroxy-3-keto-5-methylthiopentene dioxygenase: Gdia_1414.
11. 4-Methylthio-2-oxobutanoic acid => L-Methionine. Reaction R07396 or R12507. No gene is listed for this step.

## KDO2-lipid A biosynthesis, Raetz pathway, LpxL-LpxM type (module M00060, partly present)
1. UDP-N-acetyl-alpha-D-glucosamine <=> UDP-3-O-(3-hydroxytetradecanoyl)-N-acetylglucosamine. (3R)-3-Hydroxytetradecanoyl-[acyl-carrier protein] + UDP-N-acetyl-alpha-D-glucosamine <=> Acyl-carrier protein + UDP-3-O-(3-hydroxytetradecanoyl)-N-acetylglucosamine (R04567, EC 2.3.1.129). Catalysed by UDP-N-acetylglucosamine acyltransferase: Gdia_0361.
2. UDP-3-O-(3-hydroxytetradecanoyl)-N-acetylglucosamine <=> UDP-3-O-(3-hydroxytetradecanoyl)-D-glucosamine. UDP-3-O-(3-hydroxytetradecanoyl)-N-acetylglucosamine + H2O <=> UDP-3-O-(3-hydroxytetradecanoyl)-D-glucosamine + Acetate (R04587, EC 3.5.1.108). Catalysed by UDP-3-O-[3-hydroxymyristoyl] N-acetylglucosamine deacetylase: Gdia_3163.
3. UDP-3-O-(3-hydroxytetradecanoyl)-D-glucosamine <=> UDP-2,3-bis(3-hydroxytetradecanoyl)glucosamine. UDP-3-O-(3-hydroxytetradecanoyl)-D-glucosamine + (3R)-3-Hydroxytetradecanoyl-[acyl-carrier protein] <=> UDP-2,3-bis(3-hydroxytetradecanoyl)glucosamine + Acyl-carrier protein (R04550, EC 2.3.1.191). Catalysed by UDP-3-O-[3-hydroxymyristoyl] glucosamine N-acyltransferase: Gdia_0363, Gdia_1065.
4. UDP-2,3-bis(3-hydroxytetradecanoyl)glucosamine <=> Lipid X. UDP-2,3-bis(3-hydroxytetradecanoyl)glucosamine + H2O <=> UMP + Lipid X (R04549, EC 3.6.1.54). Catalysed by UDP-2,3-diacylglucosamine hydrolase: Gdia_0360.
5. UDP-2,3-bis(3-hydroxytetradecanoyl)glucosamine + Lipid X <=> Lipid A disaccharide. UDP-2,3-bis(3-hydroxytetradecanoyl)glucosamine + Lipid X <=> UDP + Lipid A disaccharide (R04606, EC 2.4.1.182). Catalysed by lipid-A-disaccharide synthase: Gdia_3095.
6. Lipid A disaccharide <=> 2,3,2'3'-Tetrakis(3-hydroxytetradecanoyl)-D-glucosaminyl-1,6-beta-D-glucosamine 1,4'-bisphosphate. ATP + Lipid A disaccharide <=> ADP + 2,3,2'3'-Tetrakis(3-hydroxytetradecanoyl)-D-glucosaminyl-1,6-beta-D-glucosamine 1,4'-bisphosphate (R04657, EC 2.7.1.130). Catalysed by tetraacyldisaccharide 4'-kinase: Gdia_3121.
7. 2,3,2'3'-Tetrakis(3-hydroxytetradecanoyl)-D-glucosaminyl-1,6-beta-D-glucosamine 1,4'-bisphosphate <=> 3-Deoxy-D-manno-octulosonyl-lipid IV(A). 2,3,2'3'-Tetrakis(3-hydroxytetradecanoyl)-D-glucosaminyl-1,6-beta-D-glucosamine 1,4'-bisphosphate + CMP-3-deoxy-D-manno-octulosonate <=> 3-Deoxy-D-manno-octulosonyl-lipid IV(A) + CMP (R04658, EC 2.4.99.12). Catalysed by 3-deoxy-D-manno-octulosonic-acid transferase: Gdia_3122.
8. 3-Deoxy-D-manno-octulosonyl-lipid IV(A) <=> KDO2-lipid IVA. 3-Deoxy-D-manno-octulosonyl-lipid IV(A) + CMP-3-deoxy-D-manno-octulosonate <=> KDO2-lipid IVA + CMP (R05074, EC 2.4.99.13). Catalysed by 3-deoxy-D-manno-octulosonic-acid transferase: Gdia_3122.
9. KDO2-lipid IVA <=> Lauroyl-KDO2-lipid IV(A). Dodecanoyl-[acyl-carrier protein] + KDO2-lipid IVA <=> Lauroyl-KDO2-lipid IV(A) + Acyl-carrier protein (R05146, EC 2.3.1.241). Catalysed by Kdo2-lipid IVA lauroyltransferase/acyltransferase: Gdia_3120.
10. Lauroyl-KDO2-lipid IV(A) <=> KDO2-lipid A. Reaction R05075. No gene is listed for this step.

## Methionine biosynthesis, aspartate => homoserine => methionine (module M00017, partly present)
1. L-Aspartate <=> 4-Phospho-L-aspartate. Reaction R00480 (Gdia_0132), as in step 1 of module M00016.
2. 4-Phospho-L-aspartate <=> L-Aspartate 4-semialdehyde. Reaction R02291 (Gdia_2110), as in step 2 of module M00016.
3. L-Aspartate 4-semialdehyde <=> L-Homoserine. Reaction R01773 (Gdia_2504), as in step 3 of module M00018. Alternatively: Reaction R01775 (Gdia_2504), as in step 3 of module M00018.
4. L-Homoserine <=> O-Succinyl-L-homoserine. Succinyl-CoA + L-Homoserine <=> CoA + O-Succinyl-L-homoserine (R01777, EC 2.3.1.46). Catalysed by homoserine O-acetyltransferase/O-succinyltransferase: Gdia_3134.
5. O-Succinyl-L-homoserine <=> L-Cystathionine. Reaction R03260. No gene is listed for this step.
6. From the product of step 3: L-Homoserine <=> O-Phospho-L-homoserine. Reaction R01771 (Gdia_3266), as in step 4 of module M00018.
7. O-Phospho-L-homoserine <=> L-Cystathionine. Reaction R13363. No gene is listed for this step.
8. L-Cystathionine <=> L-Homocysteine. L-Cystathionine + H2O <=> L-Homocysteine + Ammonia + Pyruvate (R01286, EC 4.4.1.13). Catalysed by cysteine-S-conjugate beta-lyase: Gdia_0194.
9. L-Homocysteine <=> L-Methionine. 5-Methyltetrahydrofolate + L-Homocysteine <=> Tetrahydrofolate + L-Methionine (R00946, EC 2.1.1.13). Catalysed by 5-methyltetrahydrofolate--homocysteine methyltransferase: Gdia_2881. Alternatively: 5-Methyltetrahydropteroyltri-L-glutamate + L-Homocysteine <=> Tetrahydropteroyltri-L-glutamate + L-Methionine (R04405, EC 2.1.1.14). Catalysed by 5-methyltetrahydropteroyltriglutamate--homocysteine methyltransferase: Gdia_0807.

## Heme biosynthesis, plants and bacteria, glutamate => heme (module M00121, partly present)
1. L-Glutamate <=> L-Glutamyl-tRNA(Glu). tRNA(Glu) + L-Glutamate + ATP <=> L-Glutamyl-tRNA(Glu) + Diphosphate + AMP (R05578, EC 6.1.1.17). Catalysed by glutamyl-tRNA synthetase: Gdia_0429, Gdia_1640.
2. L-Glutamyl-tRNA(Glu) <=> (S)-4-Amino-5-oxopentanoate. Reaction R04109. No gene is listed for this step.
3. (S)-4-Amino-5-oxopentanoate <=> 5-Aminolevulinate. Reaction R02272. No gene is listed for this step.
4. 5-Aminolevulinate <=> Porphobilinogen. 2 5-Aminolevulinate <=> Porphobilinogen + 2 H2O (R00036, EC 4.2.1.24). Catalysed by porphobilinogen synthase: Gdia_3352.
5. Porphobilinogen <=> Hydroxymethylbilane. 4 Porphobilinogen + H2O <=> Hydroxymethylbilane + 4 Ammonia (R00084, EC 2.5.1.61). Catalysed by hydroxymethylbilane synthase: Gdia_0291.
6. Hydroxymethylbilane <=> Uroporphyrinogen III. Hydroxymethylbilane <=> Uroporphyrinogen III + H2O (R03165, EC 4.2.1.75). Catalysed by uroporphyrinogen-III synthase: Gdia_0290.
7. Uroporphyrinogen III <=> Coproporphyrinogen III. Uroporphyrinogen III <=> Coproporphyrinogen III + 4 CO2 (R03197, EC 4.1.1.37). Catalysed by uroporphyrinogen decarboxylase: Gdia_1927.
8. Coproporphyrinogen III <=> Protoporphyrinogen IX. Coproporphyrinogen III + Oxygen <=> Protoporphyrinogen IX + 2 CO2 + 2 H2O (R03220, EC 1.3.3.3). Catalysed by coproporphyrinogen III oxidase: Gdia_0279. Alternatively: Coproporphyrinogen III + 2 S-Adenosyl-L-methionine <=> Protoporphyrinogen IX + 2 CO2 + 2 L-Methionine + 2 5'-Deoxyadenosine (R06895, EC 1.3.98.3). Catalysed by oxygen-independent coproporphyrinogen III oxidase: Gdia_1986.
9. Protoporphyrinogen IX <=> Protoporphyrin. Protoporphyrinogen IX + 3 Acceptor <=> Protoporphyrin + 3 Reduced acceptor (R12605, EC 1.3.99.-). Catalysed by protoporphyrinogen IX oxidase: Gdia_1925.
10. Protoporphyrin <=> Heme. Protoporphyrin + Fe2+ <=> Heme + 2 H+ (R00310, EC 4.98.1.1). Catalysed by protoporphyrin/coproporphyrin ferrochelatase: Gdia_2030.

## Riboflavin biosynthesis, plants and bacteria, GTP => riboflavin/FMN/FAD (module M00125, partly present)
1. GTP <=> 2,5-Diamino-6-(5-phospho-D-ribosylamino)pyrimidin-4(3H)-one. GTP + 4 H2O <=> Formate + 2,5-Diamino-6-(5-phospho-D-ribosylamino)pyrimidin-4(3H)-one + 2 Orthophosphate (R00425, EC 3.5.4.25). Catalysed by 3,4-dihydroxy 2-butanone 4-phosphate synthase / GTP cyclohydrolase II: Gdia_1865.
2. 2,5-Diamino-6-(5-phospho-D-ribosylamino)pyrimidin-4(3H)-one <=> 5-Amino-6-(5'-phosphoribosylamino)uracil. 2,5-Diamino-6-(5-phospho-D-ribosylamino)pyrimidin-4(3H)-one + H2O <=> 5-Amino-6-(5'-phosphoribosylamino)uracil + Ammonia (R03459, EC 3.5.4.26). Catalysed by diaminohydroxyphosphoribosylaminopyrimidine deaminase / 5-amino-6-(5-phosphoribosylamino)uracil reductase: Gdia_1867.
3. 5-Amino-6-(5'-phosphoribosylamino)uracil <=> 5-Amino-6-(5'-phospho-D-ribitylamino)uracil. 5-Amino-6-(5'-phospho-D-ribitylamino)uracil + NADP+ <=> 5-Amino-6-(5'-phosphoribosylamino)uracil + NADPH + H+ (R03458, EC 1.1.1.193). Catalysed by diaminohydroxyphosphoribosylaminopyrimidine deaminase / 5-amino-6-(5-phosphoribosylamino)uracil reductase: Gdia_1867.
4. 5-Amino-6-(5'-phospho-D-ribitylamino)uracil <=> 5-Amino-6-(1-D-ribitylamino)uracil. Reaction R07280. No gene is listed for this step.
5. New starting compound: D-Ribulose 5-phosphate <=> L-3,4-Dihydroxybutan-2-one 4-phosphate. D-Ribulose 5-phosphate <=> L-3,4-Dihydroxybutan-2-one 4-phosphate + Formate (R07281, EC 4.1.99.12). Catalysed by 3,4-dihydroxy 2-butanone 4-phosphate synthase / GTP cyclohydrolase II: Gdia_1865.
6. 5-Amino-6-(1-D-ribitylamino)uracil + L-3,4-Dihydroxybutan-2-one 4-phosphate <=> 6,7-Dimethyl-8-(D-ribityl)lumazine. 5-Amino-6-(1-D-ribitylamino)uracil + L-3,4-Dihydroxybutan-2-one 4-phosphate <=> 6,7-Dimethyl-8-(D-ribityl)lumazine + 2 H2O + Orthophosphate (R04457, EC 2.5.1.78). Catalysed by 6,7-dimethyl-8-ribityllumazine synthase: Gdia_1864.
7. 6,7-Dimethyl-8-(D-ribityl)lumazine <=> Riboflavin. 2 6,7-Dimethyl-8-(D-ribityl)lumazine <=> Riboflavin + 5-Amino-6-(1-D-ribitylamino)uracil (R00066, EC 2.5.1.9). Catalysed by riboflavin synthase: Gdia_1866.
8. Riboflavin <=> FMN. ATP + Riboflavin <=> ADP + FMN (R00549, EC 2.7.1.26). Catalysed by riboflavin kinase / FMN adenylyltransferase: Gdia_1412.
9. FMN <=> FAD. ATP + FMN <=> Diphosphate + FAD (R00161, EC 2.7.7.2). Catalysed by riboflavin kinase / FMN adenylyltransferase: Gdia_1412.

## C5 isoprenoid biosynthesis, non-mevalonate pathway (module M00096, partly present)
1. D-Glyceraldehyde 3-phosphate + Pyruvate <=> 1-Deoxy-D-xylulose 5-phosphate. Pyruvate + D-Glyceraldehyde 3-phosphate <=> 1-Deoxy-D-xylulose 5-phosphate + CO2 (R05636, EC 2.2.1.7). Catalysed by 1-deoxy-D-xylulose-5-phosphate synthase: Gdia_0087, Gdia_1289.
2. 1-Deoxy-D-xylulose 5-phosphate <=> 2-C-Methyl-D-erythritol 4-phosphate. 2-C-Methyl-D-erythritol 4-phosphate + NADP+ <=> 1-Deoxy-D-xylulose 5-phosphate + NADPH + H+ (R05688, EC 1.1.1.267). Catalysed by 1-deoxy-D-xylulose-5-phosphate reductoisomerase: Gdia_0367.
3. 2-C-Methyl-D-erythritol 4-phosphate <=> 4-(Cytidine 5'-diphospho)-2-C-methyl-D-erythritol. 2-C-Methyl-D-erythritol 4-phosphate + CTP <=> 4-(Cytidine 5'-diphospho)-2-C-methyl-D-erythritol + Diphosphate (R05633, EC 2.7.7.60). Catalysed by 2-C-methyl-D-erythritol 4-phosphate cytidylyltransferase / 2-C-methyl-D-erythritol 2,4-cyclodiphosphate synthase: Gdia_0488.
4. 4-(Cytidine 5'-diphospho)-2-C-methyl-D-erythritol <=> 2-Phospho-4-(cytidine 5'-diphospho)-2-C-methyl-D-erythritol. 4-(Cytidine 5'-diphospho)-2-C-methyl-D-erythritol + ATP <=> 2-Phospho-4-(cytidine 5'-diphospho)-2-C-methyl-D-erythritol + ADP (R05634, EC 2.7.1.148). Catalysed by 4-diphosphocytidyl-2-C-methyl-D-erythritol kinase: Gdia_1283.
5. 2-Phospho-4-(cytidine 5'-diphospho)-2-C-methyl-D-erythritol <=> 2-C-Methyl-D-erythritol 2,4-cyclodiphosphate. 2-Phospho-4-(cytidine 5'-diphospho)-2-C-methyl-D-erythritol <=> 2-C-Methyl-D-erythritol 2,4-cyclodiphosphate + CMP (R05637, EC 4.6.1.12). Catalysed by 2-C-methyl-D-erythritol 4-phosphate cytidylyltransferase / 2-C-methyl-D-erythritol 2,4-cyclodiphosphate synthase: Gdia_0488.
6. 2-C-Methyl-D-erythritol 2,4-cyclodiphosphate <=> 1-Hydroxy-2-methyl-2-butenyl 4-diphosphate. 2-C-Methyl-D-erythritol 2,4-cyclodiphosphate + 2 Reduced ferredoxin <=> 1-Hydroxy-2-methyl-2-butenyl 4-diphosphate + H2O + 2 Oxidized ferredoxin (R08689, EC 1.17.7.1). Catalysed by (E)-4-hydroxy-3-methylbut-2-enyl-diphosphate synthase: Gdia_0135. Alternatively: 1-Hydroxy-2-methyl-2-butenyl 4-diphosphate + H2O + Oxidized flavodoxin <=> 2-C-Methyl-D-erythritol 2,4-cyclodiphosphate + Reduced flavodoxin (R10859, EC 1.17.7.3). Catalysed by (E)-4-hydroxy-3-methylbut-2-enyl-diphosphate synthase: Gdia_0135.
7. 1-Hydroxy-2-methyl-2-butenyl 4-diphosphate <=> Isopentenyl diphosphate. 1-Hydroxy-2-methyl-2-butenyl 4-diphosphate + 2 Reduced ferredoxin + 2 H+ <=> Isopentenyl diphosphate + 2 Oxidized ferredoxin + H2O (R05884, EC 1.17.7.4). Catalysed by 4-hydroxy-3-methylbut-2-en-1-yl diphosphate reductase: Gdia_3265.
8. Isopentenyl diphosphate <=> Dimethylallyl diphosphate. Reaction R01123. No gene is listed for this step.

## De novo pyrimidine biosynthesis, glutamine (+ PRPP) => UMP (module M00051, partly present)
1. L-Glutamine <=> Carbamoyl phosphate. 2 ATP + L-Glutamine + HCO3- + H2O <=> 2 ADP + Orthophosphate + L-Glutamate + Carbamoyl phosphate (R00575, EC 6.3.5.5). Catalysed by carbamoyl-phosphate synthase large subunit: Gdia_3031; carbamoyl-phosphate synthase small subunit: Gdia_3032.
2. Carbamoyl phosphate <=> N-Carbamoyl-L-aspartate. Carbamoyl phosphate + L-Aspartate <=> Orthophosphate + N-Carbamoyl-L-aspartate (R01397, EC 2.1.3.2). Catalysed by aspartate carbamoyltransferase catalytic subunit: Gdia_1641.
3. N-Carbamoyl-L-aspartate <=> (S)-Dihydroorotate. (S)-Dihydroorotate + H2O <=> N-Carbamoyl-L-aspartate (R01993, EC 3.5.2.3). Catalysed by dihydroorotase: Gdia_1642, Gdia_3102.
